One subsystem of 210.8698 (emmamglass/PATHGENN), a genome-scale metabolic model of Helicobacter pylori: 3 reactions and 1 gene.
The model file names no subsystems; reactions are grouped by the subsystem or pathway that their identifiers have in BiGG, VMH, KEGG or MetaCyc, so a group may be only a fragment of its pathway.
Gene identifiers with a prefix, such as hya:HY04AAS1_1631, appear to be sequence matches in KEGG and can belong to other species.

1. 2-phenyl-1,3-propanediol monocarbamate:NAD+ oxidoreductase, EC 1.1.1.1
   2-Phenyl-1,3-propanediol monocarbamate + NAD <-> 3-Carbamoyl-2-phenylpropionaldehyde + NADH + H+  (cytosol)
   Genes: hya:HY04AAS1_1631

2. 4-hydroxy-5-phenyltetrahydro-1,3-oxazin-2-one:NAD+ oxidoreductase, EC 1.1.1.1
   4-Hydroxy-5-phenyltetrahydro-1,3-oxazin-2-one + NAD -> 5-Phenyl-1,3-oxazinane-2,4-dione + NADH + H+  (cytosol)
   Genes: hya:HY04AAS1_1631

3. alcophosphamide:NAD+ oxidoreductase, EC 1.1.1.1
   Aldophosphamide + NADH + H+ <-> Alcophosphamide + NAD  (cytosol)
   Genes: hya:HY04AAS1_1631

Subsystem: Drug metabolism - cytochrome P450